2-Oxocarboxylic acid metabolism in an organism or community that the file does not name
Subsystem of The Consensus Genome-Scale Metabolic Model of Yeast (rpazuki/Organisms-Of-Interest), a genome-scale metabolic model of an organism or community that the file does not name. It holds 54 reactions and 29 genes.

1. 2-methylcitrate synthase (r_0028), EC 2.3.3.1
   H2O + oxaloacetate + propionyl-CoA -> 2-methylcitrate + CoA + H+  (mitochondrion)
   Genes: YPR001W [Fusarium_graminearum@Seq_6158]
   Evidence: PMID 16332871
   KEGG R00931; MetaNetX MNXR101417

2. 2-oxo-4-methyl-3-carboxypentanoate decarboxylation (r_0030), EC 2.6.1.42
   (2S)-2-isopropyl-3-oxosuccinate + H+ -> 4-methyl-2-oxopentanoate + CO2  (mitochondrion)
   Genes: YHR208W [Fusarium_graminearum@Seq_8285]
   KEGG R01652; MetaNetX MNXR102180

3. leucine transaminase (r_0700), EC 2.6.1.42
   2-oxoglutarate + L-leucine <-> 4-methyl-2-oxopentanoate + L-glutamate  (mitochondrion)
   Genes: YHR208W [Fusarium_graminearum@Seq_8285]
   Evidence: PMID 8798704
   KEGG R01090; MetaNetX MNXR96229

4. acteylornithine transaminase (r_0118), EC 2.6.1.11
   2-acetamido-5-oxopentanoate + L-glutamate -> 2-oxoglutarate + N(2)-acetyl-L-ornithine  (mitochondrion)
   Genes: YOL140W [Fusarium_graminearum@Seq_8929]
   KEGG R02283; MetaNetX MNXR95388

5. isoleucine transaminase (r_0664), EC 2.6.1.42
   2-oxoglutarate + L-isoleucine <-> (S)-3-methyl-2-oxopentanoate + L-glutamate  (mitochondrion)
   Genes: YHR208W [Fusarium_graminearum@Seq_8285]
   Evidence: PMID 8798704
   KEGG R02199; MetaNetX MNXR96228

6. aspartate transaminase (r_0217), EC 2.6.1.1
   L-glutamate + oxaloacetate -> 2-oxoglutarate + L-aspartate  (mitochondrion)
   Genes: YKL106W [Fusarium_graminearum@Seq_10469]
   Evidence: PMID 1482685
   KEGG R00355; MetaNetX MNXR96079

7. L-alanine transaminase (r_0674), EC 2.6.1.2
   2-oxoglutarate + L-alanine <-> L-glutamate + pyruvate  (mitochondrion)
   Genes: YLR089C [Fusarium_graminearum@Seq_3867]
   KEGG R00258; MetaNetX MNXR95698

8. N-acteylglutamate synthase (r_0761), EC 2.3.1.1, 2.3.1.35
   acetyl-CoA + L-glutamate <-> CoA + H+ + N-acetyl-L-glutamate  (mitochondrion)
   Genes: YJL071W [Fusarium_graminearum@Seq_11093] or YMR062C [Fusarium_graminearum@Seq_10983]
   KEGG R00259; MetaNetX MNXR95259

9. acetylglutamate kinase (r_0115), EC 1.2.1.38, 2.7.2.8
   ATP + N-acetyl-L-glutamate -> ADP + N-acetyl-L-gamma-glutamyl phosphate  (mitochondrion)
   Genes: YER069W [Fusarium_graminearum@Seq_10724] or YER069W [Fusarium_graminearum@Seq_4801]
   KEGG R02649; MetaNetX MNXR95256

10. N-acetyl-g-glutamyl-phosphate reductase (r_0759), EC 1.2.1.38, 2.7.2.8
   H+ + N-acetyl-L-gamma-glutamyl phosphate + NADPH -> 2-acetamido-5-oxopentanoate + NADP(+) + phosphate  (mitochondrion)
   Genes: YER069W [Fusarium_graminearum@Seq_10724] or YER069W [Fusarium_graminearum@Seq_4801]
   KEGG R03443; MetaNetX MNXR95530

11. isocitrate dehydrogenase (r_2131), EC 1.1.1.42
   isocitrate + NADP(+) -> 2-oxoglutarate + CO2 + NADPH  (mitochondrion)
   Genes: YDL066W [Fusarium_graminearum@Seq_2823]
   Evidence: PMID 1989987, 8099357
   KEGG R00267; MetaNetX MNXR100781

12. L-erythro-4-hydroxyglutamate:2-oxoglutarate aminotransferase (r_0682), EC 2.6.1.1
   2-oxoglutarate + erythro-4-hydroxy-L-glutamic acid -> 4-hydroxy-2-oxoglutarate + L-glutamate  (mitochondrion)
   Genes: YKL106W [Fusarium_graminearum@Seq_10469]
   MetaNetX MNXR97908

13. ornithine transacetylase (r_0818), EC 2.3.1.1, 2.3.1.35
   L-glutamate + N(2)-acetyl-L-ornithine -> N-acetyl-L-glutamate + ornithine  (mitochondrion)
   Genes: YMR062C [Fusarium_graminearum@Seq_10983]
   MetaNetX MNXR102221

14. valine transaminase, mitochondiral (r_1088), EC 2.6.1.42
   2-oxoglutarate + L-valine <-> 3-methyl-2-oxobutanoate + L-glutamate  (mitochondrion)
   Genes: YHR208W [Fusarium_graminearum@Seq_8285]
   Evidence: PMID 9748245
   KEGG R01214; MetaNetX MNXR96230

15. 2-isopropylmalate synthase (r_0025), EC 2.3.3.13
   3-methyl-2-oxobutanoate + acetyl-CoA + H2O -> 2-isopropylmalate + CoA + H+  (mitochondrion)
   Genes: YNL104C [Fusarium_graminearum@Seq_10029]
   Evidence: PMID 6090272
   KEGG R01213; MetaNetX MNXR100879

16. homocitrate synthase (r_1838), EC 2.3.3.14
   2-oxoglutarate + acetyl-CoA + H2O -> CoA + H+ + homocitrate  (mitochondrion)
   Genes: YDL131W [Fusarium_graminearum@Seq_7183]
   MetaNetX MNXR106445

17. 2-methylcitrate dehydratase (r_0027), EC 4.2.1.36
   homocitrate <-> but-1-ene-1,2,4-tricarboxylic acid + H2O  (mitochondrion)
   Genes: YDR234W [Fusarium_graminearum@Seq_4247] or YDR234W [Fusarium_graminearum@Seq_9394]
   Evidence: PMID 5908136
   KEGG R03444; MetaNetX MNXR108174

18. homoacontinate hydratase (r_0542), EC 4.2.1.36
   but-1-ene-1,2,4-tricarboxylic acid + H2O <-> homoisocitrate  (mitochondrion)
   Genes: YJL200C [Fusarium_graminearum@Seq_12254] or YJL200C [Fusarium_graminearum@Seq_1667] or YDR234W [Fusarium_graminearum@Seq_4247] or YJL200C [Fusarium_graminearum@Seq_518] or YDR234W [Fusarium_graminearum@Seq_9394]
   Evidence: PMID 2507177
   KEGG R04371; MetaNetX MNXR100552

19. homoisocitrate dehydrogenase (r_0545), EC 1.1.1.87
   homoisocitrate + NAD -> 2-oxoadipic acid + CO2 + H+ + NADH  (mitochondrion)
   Genes: YIL094C [Fusarium_graminearum@Seq_8559]
   Evidence: PMID 10714900
   MetaNetX MNXR107239

20. 2-aceto-2-hydroxybutanoate synthase (r_0016), EC 2.2.1.6
   2-oxobutanoate + H+ + pyruvate -> (S)-2-acetyl-2-hydroxybutanoate + CO2  (mitochondrion)
   Genes: (YCL009C [Fusarium_graminearum@Seq_2391] and YMR108W [Fusarium_graminearum@Seq_11780]) or YMR108W [Fusarium_graminearum@Seq_11780]
   Evidence: PMID 8972574
   KEGG R08648; MetaNetX MNXR95260

21. ketol-acid reductoisomerase (2-aceto-2-hydroxybutanoate) (r_0669), EC 1.1.1.86
   (S)-2-acetyl-2-hydroxybutanoate + H+ + NADPH -> (2R,3R)-2,3-dihydroxy-3-methylpentanoate + NADP(+)  (mitochondrion)
   Genes: YLR355C [Fusarium_graminearum@Seq_8498]
   Evidence: PMID 3027658
   MetaNetX MNXR100902

22. dihydroxy-acid dehydratase (2,3-dihydroxy-3-methylpentanoate) (r_0353), EC 4.2.1.9
   (2R,3R)-2,3-dihydroxy-3-methylpentanoate -> (S)-3-methyl-2-oxopentanoate + H2O  (mitochondrion)
   Genes: YJR016C [Fusarium_graminearum@Seq_12987] or YJR016C [Fusarium_graminearum@Seq_4720]
   Evidence: PMID 14576278
   KEGG R05070; MetaNetX MNXR97359

23. acetolactate synthase (r_0097), EC 2.2.1.6
   H+ + 2 pyruvate -> 2-acetyllactic acid + CO2  (mitochondrion)
   Genes: (YCL009C [Fusarium_graminearum@Seq_2391] and YMR108W [Fusarium_graminearum@Seq_11780]) or YMR108W [Fusarium_graminearum@Seq_11780]
   Evidence: PMID 8972574
   KEGG R00006; MetaNetX MNXR106335

24. acetohydroxy acid isomeroreductase (r_0096), EC 1.1.1.86
   2-acetyllactic acid + H+ + NADPH -> (R)-2,3-dihydroxy-3-methylbutanoate + NADP(+)  (mitochondrion)
   Genes: YLR355C [Fusarium_graminearum@Seq_8498]
   Evidence: PMID 8972574

25. dihydroxy-acid dehydratase (2,3-dihydroxy-3-methylbutanoate) (r_0352), EC 4.2.1.9
   (R)-2,3-dihydroxy-3-methylbutanoate -> 3-methyl-2-oxobutanoate + H2O  (mitochondrion)
   Genes: YJR016C [Fusarium_graminearum@Seq_12987] or YJR016C [Fusarium_graminearum@Seq_4720]
   Evidence: PMID 14576278
   KEGG R04441; MetaNetX MNXR97358

26. 3-isopropylmalate dehydratase (r_0060), EC 4.2.1.33
   (2R,3S)-3-isopropylmalate <-> 2-isopropylmaleic acid + H2O  (cytoplasm)
   Genes: YGL009C [Fusarium_graminearum@Seq_10882]
   Evidence: PMID 3071717
   KEGG R04001; MetaNetX MNXR100827

27. 2-isopropylmalate hydratase (r_0023), EC 4.2.1.33
   2-isopropylmaleic acid + H2O <-> 2-isopropylmalate  (cytoplasm)
   Genes: YGL009C [Fusarium_graminearum@Seq_10882]
   Evidence: PMID 3071717
   KEGG R03968; MetaNetX MNXR100826

28. 3-isopropylmalate dehydrogenase (r_0061), EC 1.1.1.85
   (2R,3S)-3-isopropylmalate + NAD -> (2S)-2-isopropyl-3-oxosuccinate + H+ + NADH  (cytoplasm)
   Genes: YCL018W [Fusarium_graminearum@Seq_8029]
   Evidence: PMID 6297759
   KEGG R04426; MetaNetX MNXR100878

29. 2-oxo-4-methyl-3-carboxypentanoate decarboxylation (r_0029), EC 2.6.1.42
   (2S)-2-isopropyl-3-oxosuccinate + H+ -> 4-methyl-2-oxopentanoate + CO2  (cytoplasm)
   Genes: YHR208W [Fusarium_graminearum@Seq_8285]
   KEGG R01652; MetaNetX MNXR102180

30. leucine transaminase (r_0699), EC 2.6.1.42
   2-oxoglutarate + L-leucine <-> 4-methyl-2-oxopentanoate + L-glutamate  (cytoplasm)
   Genes: YHR208W [Fusarium_graminearum@Seq_8285]
   Evidence: PMID 9748245
   KEGG R01090; MetaNetX MNXR96229

31. 2-aminoadipate transaminase (r_0018), EC 2.6.1.39, 2.6.1.57, 2.6.1.7
   2-oxoadipic acid + L-glutamate <-> 2-oxoglutarate + L-2-aminoadipate  (cytoplasm)
   Genes: YER152C [Fusarium_graminearum@Seq_8176] or YGL202W [Fusarium_graminearum@Seq_5200] or YJL060W [Fusarium_graminearum@Seq_7593]
   Evidence: PMID 10714900, 19342587
   KEGG R01939; MetaNetX MNXR95160

32. aspartate transaminase (r_0216), EC 2.6.1.1
   2-oxoglutarate + L-aspartate <-> L-glutamate + oxaloacetate  (cytoplasm)
   Genes: YLR027C [Fusarium_graminearum@Seq_6392] or YKL106W [Fusarium_graminearum@Seq_10469]
   Evidence: PMID 1859361
   KEGG R00355; MetaNetX MNXR96079

33. isoleucine transaminase (r_0663), EC 2.6.1.42
   2-oxoglutarate + L-isoleucine <-> (S)-3-methyl-2-oxopentanoate + L-glutamate  (cytoplasm)
   Genes: YHR208W [Fusarium_graminearum@Seq_8285]
   Evidence: PMID 8798704
   KEGG R02199; MetaNetX MNXR96228

34. phenylalanine transaminase (r_0851), EC 2.6.1.39, 2.6.1.57
   2-oxoglutarate + L-phenylalanine <-> keto-phenylpyruvate + L-glutamate  (cytoplasm)
   Genes: YGL202W [Fusarium_graminearum@Seq_5200]
   Evidence: PMID 9491082, 9491083
   KEGG R00694; MetaNetX MNXR102631

35. tyrosine transaminase (r_1063), EC 2.6.1.39, 2.6.1.57
   3-(4-hydroxyphenyl)pyruvate + L-glutamate <-> 2-oxoglutarate + L-tyrosine  (cytoplasm)
   Genes: YGL202W [Fusarium_graminearum@Seq_5200]
   Evidence: PMID 9491082, 9491083
   KEGG R00734; MetaNetX MNXR105000

36. L-erythro-4-hydroxyglutamate:2-oxoglutarate aminotransferase (r_0681), EC 2.6.1.1
   2-oxoglutarate + erythro-4-hydroxy-L-glutamic acid -> 4-hydroxy-2-oxoglutarate + L-glutamate  (cytoplasm)
   Genes: YLR027C [Fusarium_graminearum@Seq_6392]
   MetaNetX MNXR97908

37. valine transaminase (r_1087), EC 2.6.1.42
   2-oxoglutarate + L-valine <-> 3-methyl-2-oxobutanoate + L-glutamate  (cytoplasm)
   Genes: YHR208W [Fusarium_graminearum@Seq_8285]
   Evidence: PMID 9748245
   KEGG R01214; MetaNetX MNXR96230

38. 2-isopropylmalate synthase (r_0024), EC 2.3.3.13
   3-methyl-2-oxobutanoate + acetyl-CoA + H2O -> 2-isopropylmalate + CoA + H+  (cytoplasm)
   Genes: YNL104C [Fusarium_graminearum@Seq_10029]
   Evidence: PMID 6090272
   KEGG R01213; MetaNetX MNXR100879

39. tryptophan transaminase (r_1056), EC 2.6.1.39, 2.6.1.57
   2-oxoglutarate + L-tryptophan -> indole-3-pyruvate + L-glutamate  (cytoplasm)
   Genes: YGL202W [Fusarium_graminearum@Seq_5200]
   Evidence: PMID 9491082, 9491083
   KEGG R00684; MetaNetX MNXR104947

40. aspartate kinase (r_0215), EC 2.7.2.4
   ATP + L-aspartate -> 4-phospho-L-aspartate + ADP  (cytoplasm)
   Genes: YER052C [Fusarium_graminearum@Seq_6421]
   Evidence: PMID 9315655
   KEGG R00480; MetaNetX MNXR96085

41. aspartate-semialdehyde dehydrogenase (r_0219), EC 1.2.1.11
   4-phospho-L-aspartate + H+ + NADPH -> L-aspartate 4-semialdehyde + NADP(+) + phosphate  (cytoplasm)
   Genes: YDR158W [Fusarium_graminearum@Seq_11797]
   Evidence: PMID 2570346
   KEGG R02291; MetaNetX MNXR96039

42. isocitrate dehydrogenase (NADP) (r_0659), EC 1.1.1.42
   isocitrate + NADP(+) -> 2-oxoglutarate + CO2 + NADPH  (cytoplasm)
   Genes: YDL066W [Fusarium_graminearum@Seq_2823]
   Evidence: PMID 9175438
   MetaNetX MNXR100781

43. citrate synthase (r_0300), EC 2.3.3.1
   acetyl-CoA + H2O + oxaloacetate -> citrate + CoA + H+  (mitochondrion)
   Genes: YNR001C [Fusarium_graminearum@Seq_13034] or YPR001W [Fusarium_graminearum@Seq_6158]
   Evidence: PMID 9140965
   MetaNetX MNXR96920

44. citrate to cis-aconitate(3-) (r_0302), EC 4.2.1.3
   citrate <-> cis-aconitate + H2O  (mitochondrion)
   Genes: YJL200C [Fusarium_graminearum@Seq_12254] or YJL200C [Fusarium_graminearum@Seq_1667] or YJL200C [Fusarium_graminearum@Seq_518]
   Evidence: PMID 21623372
   KEGG R01325; MetaNetX MNXR95386

45. cis-aconitate(3-) to isocitrate (r_0280), EC 4.2.1.3
   cis-aconitate + H2O <-> isocitrate  (mitochondrion)
   Genes: YJL200C [Fusarium_graminearum@Seq_12254] or YJL200C [Fusarium_graminearum@Seq_1667] or YJL200C [Fusarium_graminearum@Seq_518]
   Evidence: PMID 21623372
   KEGG R01900; MetaNetX MNXR95387

46. isocitrate dehydrogenase (NAD+) (r_0658), EC 1.1.1.41
   isocitrate + NAD -> 2-oxoglutarate + CO2 + NADH  (mitochondrion)
   Genes: YNL037C [Fusarium_graminearum@Seq_8815] and YOR136W [Fusarium_graminearum@Seq_4833]
   Evidence: PMID 1644826
   KEGG R00709; MetaNetX MNXR100782

47. citrate to cis-aconitate(3-), cytoplasmic (r_0303), EC 4.2.1.3
   citrate <-> cis-aconitate + H2O  (cytoplasm)
   Genes: YJL200C [Fusarium_graminearum@Seq_12254] or YJL200C [Fusarium_graminearum@Seq_1667] or YJL200C [Fusarium_graminearum@Seq_518]
   Evidence: PMID 15975908
   KEGG R01325; MetaNetX MNXR95386

48. cis-aconitate(3-) to isocitrate (r_2305), EC 4.2.1.3
   cis-aconitate + H2O <-> isocitrate  (cytoplasm)
   Genes: YJL200C [Fusarium_graminearum@Seq_12254] or YJL200C [Fusarium_graminearum@Seq_1667] or YJL200C [Fusarium_graminearum@Seq_518]
   Evidence: PMID 15975908
   MetaNetX MNXR95387

49. homocitrate synthase (r_0543), EC 2.3.3.14
   2-oxoglutarate + acetyl-CoA + H2O -> CoA + H+ + homocitrate  (nucleus)
   Genes: YDL131W [Fusarium_graminearum@Seq_7183]
   KEGG R00271; MetaNetX MNXR106445

50. isocitrate dehydrogenase (NADP+), peroxisomal (r_0661), EC 1.1.1.42
   isocitrate + NADP(+) -> 2-oxoglutarate + CO2 + NADPH  (peroxisome)
   Genes: YDL066W [Fusarium_graminearum@Seq_2823]
   Evidence: PMID 9175438
   KEGG R00267; MetaNetX MNXR100781

51. aspartate transaminase (r_0218), EC 2.6.1.1
   2-oxoglutarate + L-aspartate <-> L-glutamate + oxaloacetate  (peroxisome)
   Genes: YLR027C [Fusarium_graminearum@Seq_6392]
   Evidence: PMID 9288922
   KEGG R00355; MetaNetX MNXR96079

52. tyrosine transaminase (r_1065), EC 2.6.1.1
   3-(4-hydroxyphenyl)pyruvate + L-glutamate -> 2-oxoglutarate + L-tyrosine  (peroxisome)
   Genes: YLR027C [Fusarium_graminearum@Seq_6392]
   KEGG R00734; MetaNetX MNXR105000

53. L-erythro-4-hydroxyglutamate:2-oxoglutarate aminotransferase (r_0683), EC 2.6.1.1
   2-oxoglutarate + erythro-4-hydroxy-L-glutamic acid -> 4-hydroxy-2-oxoglutarate + L-glutamate  (peroxisome)
   Genes: YLR027C [Fusarium_graminearum@Seq_6392]
   MetaNetX MNXR97908

54. citrate synthase, peroxisomal (r_0301), EC 2.3.3.16
   acetyl-CoA + H2O + oxaloacetate -> citrate + CoA + H+  (peroxisome)
   Genes: YNR001C [Fusarium_graminearum@Seq_13034]
   Evidence: PMID 10587442
   MetaNetX MNXR96920